One subsystem of KBase model GCF_000022725.1, a genome-scale metabolic model of Bartonella grahamii as4aup: 5 reactions and 12 genes.
The model file names no subsystems; reactions are grouped by the subsystem or pathway that their identifiers have in BiGG, VMH, KEGG or MetaCyc, so a group may be only a fragment of its pathway.

- FADH2 + Ubiquinone-8 → FAD + H+ + Ubiquinol-8 in the cytosol. succinate dehyrdogenase, encoded by (BGR_RS09395 and BGR_RS09390) or BGR_RS09405 or BGR_RS09400.
- L-Lactate + Ubiquinone-8 → Pyruvate + Ubiquinol-8 in the cytosol. lactate oxidation (EC 1.1.2.3), encoded by BGR_RS01405.
- Glycerol-3-phosphate + Menaquinone 8 → Glycerone-phosphate + Menaquinol 8 in the cytosol. glycerol-3-phosphate dehydrogenase (menaquinone-8) (EC 1.1.99.5), encoded by BGR_RS05390.
- 0.5 O2 [cytosol] + 2 H+ [cytosol] + Menaquinol 8 [cytosol] → H2O [cytosol] + 2 H+ [extracellular space] + Menaquinone 8 [cytosol]. cytochrome oxidase bd (menaquinol-8: 2 protons), encoded by BGR_RS02545 or BGR_RS00585 or BGR_RS02540 or BGR_RS00595 or BGR_RS09405 or BGR_RS00600 or BGR_RS00590.
- L-Lactate + Menaquinone 8 → Pyruvate + Menaquinol 8 in the cytosol. L-Lactate dehydrogenase (menaquinone) (EC 1.1.2.3), encoded by BGR_RS01405.

Genes: BGR_RS09395, BGR_RS09390, BGR_RS09405, BGR_RS09400, BGR_RS01405, BGR_RS05390, BGR_RS02545, BGR_RS00585, BGR_RS02540, BGR_RS00595, BGR_RS00600, BGR_RS00590

Subsystem: Oxidative Phosphorylation